Cardiolipin Biosynthesis CL(18:2(9Z,12Z)/20:2(11Z,14Z)/18:0/18:4(6Z,9Z,12Z,15Z)) (PW301590)

Organism: Mus musculus
Category: Metabolic
Propagated by homology from PW219660

Description:
Cardiolipin (CL) is an important component of the inner mitochondrial membrane where it constitutes about 20% of the total lipid composition. It is essential for the optimal function of numerous enzymes that are involved in mitochondrial energy metabolism (Wikipedia). Cardiolipin biosynthesis occurs mainly in the mitochondria, but there also exists an alternative synthesis route for CDP-diacylglycerol that takes place in the endoplasmic reticulum. This second route may supplement this pathway. All membrane-localized enzymes are coloured dark green in the image. First, dihydroxyacetone phosphate (or glycerone phosphate) from glycolysis is used by the cytosolic enzyme glycerol-3-phosphate dehydrogenase [NAD(+)] to synthesize sn-glycerol 3-phosphate. Second, the mitochondrial outer membrane enzyme glycerol-3-phosphate acyltransferase esterifies an acyl-group to the sn-1 position of sn-glycerol 3-phosphate to form 1-acyl-sn-glycerol 3-phosphate (lysophosphatidic acid or LPA). Third, the enzyme 1-acyl-sn-glycerol-3-phosphate acyltransferase converts LPA into phosphatidic acid (PA or 1,2-diacyl-sn-glycerol 3-phosphate) by esterifying an acyl-group to the sn-2 position of the glycerol backbone. PA is then transferred to the inner mitochondrial membrane to continue cardiolipin synthesis. Fourth, magnesium-dependent phosphatidate cytidylyltransferase catalyzes the conversion of PA into CDP-diacylglycerol. Fifth, CDP-diacylglycerol--glycerol-3-phosphate 3-phosphatidyltransferase synthesizes phosphatidylglycerophosphate (PGP). Sixth, phosphatidylglycerophosphatase and protein-tyrosine phosphatase dephosphorylates PGP to form phosphatidylglycerol (PG). Last, cardiolipin synthase catalyzes the synthesis of cardiolipin by transferring a phosphatidyl group from a second CDP-diacylglycerol to PG. It requires a divalent metal cation cofactor.

Reactions among these elements:
1. Dihydroxyacetone phosphate + NADH => Glycerol 3-phosphate + NAD; enzyme: Glycerol-3-phosphate dehydrogenase [NAD(+)], cytoplasmic (Gpd1)
2. Linoleoyl-CoA + Glycerol 3-phosphate => Coenzyme A + LysoPA(18:2(9Z,12Z)/0:0); enzyme: Glycerol-3-phosphate acyltransferase (Gpam), glycerol-3-phosphate acyltransferase
3. LysoPA(18:2(9Z,12Z)/0:0) + Eicosadienoyl-CoA => Coenzyme A + PA(18:2(9Z,12Z)/20:2(11Z,14Z)); enzyme: 1-Acyl-sn-glycerol-3-phosphate acyltransferase epsilon

Proteins:
Glycerol-3-phosphate dehydrogenase [NAD(+)], cytoplasmic (Gpd1, P13707); Glycerol-3-phosphate dehydrogenase [NAD(+)], cytoplasmic (Gpd1, Q5DTS5); 1-Acyl-sn-glycerol-3-phosphate acyltransferase epsilon (Agpat5, Q9D1E8); 1-acyl-sn-glycerol-3-phosphate acyltransferase epsilon (Agpat5, Q8CGN6); Phosphatidate cytidylyltransferase 2 (Cds2, Q99L43); Phosphatidate cytidylyltransferase 2 (Cds2, Q6NSU1); CDP-diacylglycerol--glycerol-3-phosphate 3-phosphatidyltransferase, mitochondrial (Pgs1, Q8BHF7); CDP-diacylglycerol--glycerol-3-phosphate 3-phosphatidyltransferase, mitochondrial (Pgs1, Q8R4R7); Phosphatidylglycerophosphatase and protein-tyrosine phosphatase 1 (Ptpmt1, Q66GT5); Phosphatidylglycerophosphatase and protein-tyrosine phosphatase 1 (Ptpmt1, Q9D622); Glycerol-3-phosphate acyltransferase; Cardiolipin synthase

Genes in the diagram:
Gpam, Crls1

Metabolites:
Coenzyme A; Cytidine monophosphate; Cytidine triphosphate; Dihydroxyacetone phosphate; Eicosadienoyl-CoA; Glycerol 3-phosphate; Hydrogen Ion; Linoleoyl-CoA; LysoPA(18:2(9Z,12Z)/0:0); NAD; NADH; PA(18:2(9Z,12Z)/20:2(11Z,14Z)); PG(16:0/16:0); Phosphate; Pyrophosphate; Water